One subsystem of GCA_000018045.1 (dienerlab/2026_strain_course), a genome-scale metabolic model of an organism or community that the file does not name: 15 reactions and 15 genes.

1. (S)-malate:NAD+ oxidoreductase, EC 1.1.1.37
   NAD + L-Malate <=> H+ + NADH + Oxaloacetate  (cytosol)
   Genes: CP000822_1_3853

2. (S)-Malate:CoA ligase (ADP-forming), EC 6.2.1.9
   ATP + CoA + L-Malate => Phosphate + ADP + Malyl-CoA  (cytosol)
   Genes: (CP000822_1_2006 or CP000822_1_3207) and (CP000822_1_2007 or CP000822_1_3208)

3. D-Glycerate:NAD+ 2-oxidoreductase, EC 1.1.1.81
   NAD + Glycerate <=> H+ + NADH + Hydroxypyruvate  (cytosol)
   Genes: CP000822_1_1688 or CP000822_1_4157

4. D-Glycerate:NADP+ 2-oxidoreductase, EC 1.1.1.81
   NADP + Glycerate <=> H+ + NADPH + Hydroxypyruvate  (cytosol)
   Genes: CP000822_1_1688 or CP000822_1_4157

5. 3-phospho-D-glycerate 1,2-phosphomutase, EC 5.4.2.11
   H+ + 1,3-Bisphospho-D-glycerate => DPG  (cytosol)
   Genes: CP000822_1_1972

6. 2,3-bisphospho-D-glycerate 2-phosphohydrolase, EC 5.4.2.11
   H2O + DPG => Phosphate + 2 H+ + 3-Phosphoglycerate  (cytosol)
   Genes: CP000822_1_1972

7. 2-Phospho-D-glycerate 2,3-phosphomutase, EC 5.4.2.12
   2-Phospho-D-glycerate <=> 3-Phosphoglycerate  (cytosol)
   Genes: CP000822_1_1972 or CP000822_1_4207

8. 3-(3,5-Diiodo-4-hydroxyphenyl)lactate:NAD+ oxidoreductase, EC 1.1.1.37
   NAD + 3-(3,5-Diiodo-4-hydroxyphenyl)lactate <=> H+ + NADH + 3,5-Diiodo-4-hydroxyphenylpyruvate  (cytosol)
   Genes: CP000822_1_3853

9. 3-Phospho-D-erythronate hydro-lyase, EC 4.2.1.11
   3-Phospho-D-erythronate <=> H2O + Phosphoenol-4-deoxy-3-tetrulosonate  (cytosol)
   Genes: CP000822_1_1279 or CP000822_1_3446

10. ATP:(R)-glycerate 2-phosphotransferase, EC 2.7.1.165
   ATP + Glycerate => H+ + ADP + 2-Phospho-D-glycerate  (cytosol)
   Genes: CP000822_1_3452 or CP000822_1_3759

11. 2-phospho-D-glycerate hydro-lyase (phosphoenolpyruvate-forming), EC 4.2.1.11
   2-Phospho-D-glycerate <=> H2O + Phosphoenolpyruvate  (cytosol)
   Genes: CP000822_1_1279 or CP000822_1_3446

12. phosphate:oxaloacetate carboxy-lyase (adding phosphate;phosphoenolpyruvate-forming), EC 4.1.1.31
   H2O + CO2 + Phosphoenolpyruvate => Phosphate + H+ + Oxaloacetate  (cytosol)
   Genes: CP000822_1_2524

13. 5,10-Methylenetetrahydrofolate:glycine hydroxymethyltransferase, EC 2.1.2.1
   H2O + Glycine + 5-10-Methylenetetrahydrofolate <=> L-Serine + Tetrahydrofolate  (cytosol)
   Genes: CP000822_1_197

14. 5,10-methylenetetrahydromethanopterin:glycine hydroxymethyltransferase, EC 2.1.2.1
   L-Serine + H4MPT => H2O + Glycine + 5,10-Methylenetetrahydromethanopterin  (cytosol)
   Genes: CP000822_1_197 Closed in the default model.

15. formaldehyde thf binding
   Formaldehyde + Tetrahydrofolate => H2O + 5-10-Methylenetetrahydrofolate  (cytosol)

Genes: CP000822_1_3853, CP000822_1_2524, CP000822_1_1279, CP000822_1_3446, CP000822_1_197, CP000822_1_2006, CP000822_1_3207, CP000822_1_2007, CP000822_1_3208, CP000822_1_1688, CP000822_1_4157, CP000822_1_1972, CP000822_1_4207, CP000822_1_3452, CP000822_1_3759

Subsystem: formaldehyde assimilation I (serine pathway)